# Nitrogen cycle - Lotus japonicus
KEGG pathway lja01310
Organism: Lotus japonicus (Eukaryotes > Plants > Eudicots > Pea family)
The steps and any description are KEGG's general ones. This genome's genes are matched to them by orthology.
Class: Pathway map

Assimilatory nitrate reduction, nitrate => ammonia (module M00531, complete in this genome)
Step 1: Nitrate => Nitrite. Nitrite + NAD+ + H2O <=> Nitrate + NADH + H+ (R00794, EC 1.7.1.1, 1.7.1.2). Catalysed by nitrate reductase (NAD(P)H): 130734287, Lj0g3v0006719.1. Alternatively: Nitrite + NADP+ + H2O <=> Nitrate + NADPH + H+ (R00796, EC 1.7.1.2, 1.7.1.3). Catalysed by nitrate reductase (NAD(P)H): 130734287, Lj0g3v0006719.1.
Step 2: Nitrite => Ammonia. Ammonia + 2 H2O + 6 Oxidized ferredoxin <=> Nitrite + 6 Reduced ferredoxin + 6 H+ (R00790, EC 1.7.7.1). Catalysed by ferredoxin-nitrite reductase: 130711053, Lj4g3v0588830.1, Lj4g3v0588840.1, Lj4g3v0588840.2.

Modules complete in this genome
  Assimilatory nitrate reduction, nitrate => ammonia (M00531)
